A KEGG organism pathway
Organism: Moritella viscosa (Prokaryotes > Bacteria > other Gammaproteobacteria > Moritella) (part 3 of 8)
Derived from the reference map by orthology, which does not show that the pathway is active here.

Reaction sequence 19:
4) (Z)-But-2-ene-1,2,3-tricarboxylate <=> (2S,3R)-3-Hydroxybutane-1,2,3-tricarboxylate. (2S,3R)-3-Hydroxybutane-1,2,3-tricarboxylate <=> (Z)-But-2-ene-1,2,3-tricarboxylate + H2O (R04425, EC 4.2.1.99). Catalysed by aconitate hydratase 2 / 2-methylisocitrate dehydratase: acnB.
5) (2S,3R)-3-Hydroxybutane-1,2,3-tricarboxylate <=> Succinate. (2S,3R)-3-Hydroxybutane-1,2,3-tricarboxylate <=> Pyruvate + Succinate (R00409, EC 4.1.3.30). Catalysed by isocitrate/methylisocitrate lyase: MVIS_3616, aceA (MVIS_3653); methylisocitrate lyase: prpB (MVIS_1680).
6) Succinate <=> Fumarate. Reaction R02164 (sdhA, sdhB, sdhC, sdhD, MVIS_1341, frdB, frdC, frdD), as in step 8 of reaction sequence 3.
7) Fumarate <=> (S)-Malate. Reaction R01082 (MVIS_3472), as in step 9 of reaction sequence 3.
8) (S)-Malate <=> Oxaloacetate. Reaction R00342 (mdh), as in step 10 of reaction sequence 3.

Reaction sequence 20:
1) Phosphoenolpyruvate + D-Erythrose 4-phosphate <=> 2-Dehydro-3-deoxy-D-arabino-heptonate 7-phosphate. Phosphoenolpyruvate + D-Erythrose 4-phosphate + H2O <=> 2-Dehydro-3-deoxy-D-arabino-heptonate 7-phosphate + Orthophosphate (R01826, EC 2.5.1.54). Catalysed by 3-deoxy-7-phosphoheptulonate synthase: aroH (MVIS_0209), aroG (MVIS_1611), aroF (MVIS_3522).
2) 2-Dehydro-3-deoxy-D-arabino-heptonate 7-phosphate <=> 3-Dehydroquinate. 2-Dehydro-3-deoxy-D-arabino-heptonate 7-phosphate <=> 3-Dehydroquinate + Orthophosphate (R03083, EC 4.2.3.4). Catalysed by 3-dehydroquinate synthase: aroB (MVIS_4132).
3) 3-Dehydroquinate <=> 3-Dehydroshikimate. 3-Dehydroquinate <=> 3-Dehydroshikimate + H2O (R03084, EC 4.2.1.10). Catalysed by 3-dehydroquinate dehydratase II: aroQ (MVIS_0360).
4) 3-Dehydroshikimate <=> Shikimate. Shikimate + NADP+ <=> 3-Dehydroshikimate + NADPH + H+ (R02413, EC 1.1.1.25). Catalysed by shikimate dehydrogenase: aroE (MVIS_4330).
5) Shikimate <=> Shikimate 3-phosphate. ATP + Shikimate <=> ADP + Shikimate 3-phosphate (R02412, EC 2.7.1.71). Catalysed by shikimate kinase: aroK (MVIS_4133).
6) Shikimate 3-phosphate <=> 5-O-(1-Carboxyvinyl)-3-phosphoshikimate. Phosphoenolpyruvate + Shikimate 3-phosphate <=> Orthophosphate + 5-O-(1-Carboxyvinyl)-3-phosphoshikimate (R03460, EC 2.5.1.19). Catalysed by 3-phosphoshikimate 1-carboxyvinyltransferase: aroA (MVIS_2577).
7) 5-O-(1-Carboxyvinyl)-3-phosphoshikimate <=> Chorismate. 5-O-(1-Carboxyvinyl)-3-phosphoshikimate <=> Chorismate + Orthophosphate (R01714, EC 4.2.3.5). Catalysed by chorismate synthase: aroC (MVIS_1048).

Reaction sequence 21:
1) D-Erythrose 4-phosphate <=> 4-Phospho-D-erythronate. D-Erythrose 4-phosphate + NAD+ + H2O <=> 4-Phospho-D-erythronate + NADH + H+ (R01825, EC 1.2.1.72). Catalysed by D-erythrose 4-phosphate dehydrogenase: epd (MVIS_0833).
2) 4-Phospho-D-erythronate <=> 2-Oxo-3-hydroxy-4-phosphobutanoate. 4-Phospho-D-erythronate + NAD+ <=> 2-Oxo-3-hydroxy-4-phosphobutanoate + NADH + H+ (R04210, EC 1.1.1.290). Catalysed by erythronate-4-phosphate dehydrogenase: pdxB (MVIS_3050).
3) 2-Oxo-3-hydroxy-4-phosphobutanoate <=> O-Phospho-4-hydroxy-L-threonine. O-Phospho-4-hydroxy-L-threonine + 2-Oxoglutarate <=> 2-Oxo-3-hydroxy-4-phosphobutanoate + L-Glutamate (R05085, EC 2.6.1.52). Catalysed by phosphoserine aminotransferase: serC (MVIS_2579), serC (MVIS_4328).
4) O-Phospho-4-hydroxy-L-threonine <=> 2-Amino-3-oxo-4-phosphonooxybutyrate. O-Phospho-4-hydroxy-L-threonine + NAD+ <=> 2-Amino-3-oxo-4-phosphonooxybutyrate + NADH + H+ (R05681, EC 1.1.1.262). Catalysed by 4-hydroxythreonine-4-phosphate dehydrogenase: pdxA (MVIS_3821).
5) 2-Amino-3-oxo-4-phosphonooxybutyrate <=> 3-Amino-2-oxopropyl phosphate. 2-Amino-3-oxo-4-phosphonooxybutyrate <=> 3-Amino-2-oxopropyl phosphate + CO2 (R07406, EC 1.1.1.262). Catalysed by 4-hydroxythreonine-4-phosphate dehydrogenase: pdxA.
6) 3-Amino-2-oxopropyl phosphate <=> Pyridoxine phosphate. 3-Amino-2-oxopropyl phosphate + 1-Deoxy-D-xylulose 5-phosphate <=> Pyridoxine phosphate + Orthophosphate + 2 H2O (R05838, EC 2.6.99.2). Catalysed by pyridoxine 5-phosphate synthase: pdxJ (MVIS_0429).
7) Pyridoxine phosphate <=> Pyridoxal phosphate. Pyridoxine phosphate + Oxygen <=> Hydrogen peroxide + Pyridoxal phosphate (R00278, EC 1.4.3.5). Catalysed by pyridoxamine 5'-phosphate oxidase: pdxH (MVIS_3411).

Reaction sequence 22:
1) D-Fructose 6-phosphate <=> D-Glucosamine 6-phosphate. L-Glutamine + D-Fructose 6-phosphate <=> L-Glutamate + D-Glucosamine 6-phosphate (R00768, EC 2.6.1.16). Catalysed by glutamine---fructose-6-phosphate transaminase (isomerizing): glmS (MVIS_3171).
2) D-Glucosamine 6-phosphate <=> alpha-D-Glucosamine 1-phosphate. alpha-D-Glucosamine 1-phosphate <=> D-Glucosamine 6-phosphate (R02060, EC 5.4.2.10). Catalysed by phosphoglucosamine mutase: glmM (MVIS_3683).
3) alpha-D-Glucosamine 1-phosphate <=> N-Acetyl-alpha-D-glucosamine 1-phosphate. Acetyl-CoA + alpha-D-Glucosamine 1-phosphate <=> CoA + N-Acetyl-alpha-D-glucosamine 1-phosphate (R05332, EC 2.3.1.157). Catalysed by bifunctional UDP-N-acetylglucosamine pyrophosphorylase / glucosamine-1-phosphate N-acetyltransferase: glmU (MVIS_0014).
4) N-Acetyl-alpha-D-glucosamine 1-phosphate <=> UDP-N-acetyl-alpha-D-glucosamine. UTP + N-Acetyl-alpha-D-glucosamine 1-phosphate <=> Diphosphate + UDP-N-acetyl-alpha-D-glucosamine (R00416, EC 2.7.7.23). Catalysed by bifunctional UDP-N-acetylglucosamine pyrophosphorylase / glucosamine-1-phosphate N-acetyltransferase: glmU.
5) UDP-N-acetyl-alpha-D-glucosamine <=> UDP-N-acetyl-3-(1-carboxyvinyl)-D-glucosamine. Phosphoenolpyruvate + UDP-N-acetyl-alpha-D-glucosamine <=> UDP-N-acetyl-3-(1-carboxyvinyl)-D-glucosamine + Orthophosphate (R00660, EC 2.5.1.7). Catalysed by UDP-N-acetylglucosamine 1-carboxyvinyltransferase: murA (MVIS_4211).
6) UDP-N-acetyl-3-(1-carboxyvinyl)-D-glucosamine <=> UDP-N-acetylmuramate. UDP-N-acetylmuramate + NAD+ <=> UDP-N-acetyl-3-(1-carboxyvinyl)-D-glucosamine + NADH + H+ (R03191, EC 1.3.1.98). Catalysed by UDP-N-acetylmuramate dehydrogenase: murB (MVIS_0211). Alternatively: UDP-N-acetylmuramate + NADP+ <=> UDP-N-acetyl-3-(1-carboxyvinyl)-D-glucosamine + NADPH + H+ (R03192, EC 1.3.1.98). Catalysed by UDP-N-acetylmuramate dehydrogenase: murB.

Reaction sequence 23:
1) Chorismate <=> Anthranilate. Chorismate + Ammonia <=> Anthranilate + Pyruvate + H2O (R00985, EC 4.1.3.27). Catalysed by anthranilate synthase component I: trpE (MVIS_1060); anthranilate synthase component II: trpG (MVIS_1059). Alternatively: Chorismate + L-Glutamine <=> Anthranilate + Pyruvate + L-Glutamate (R00986, EC 4.1.3.27). Catalysed by anthranilate synthase component I: trpE; anthranilate synthase component II: trpG.
2) Anthranilate <=> N-(5-Phospho-D-ribosyl)anthranilate. N-(5-Phospho-D-ribosyl)anthranilate + Diphosphate <=> Anthranilate + 5-Phospho-alpha-D-ribose 1-diphosphate (R01073, EC 2.4.2.18). Catalysed by anthranilate phosphoribosyltransferase: trpD (MVIS_1058).
3) N-(5-Phospho-D-ribosyl)anthranilate <=> 1-(2-Carboxyphenylamino)-1-deoxy-D-ribulose 5-phosphate (R03509, EC 5.3.1.24). Catalysed by indole-3-glycerol phosphate synthase / phosphoribosylanthranilate isomerase: trpC (MVIS_1057).
4) 1-(2-Carboxyphenylamino)-1-deoxy-D-ribulose 5-phosphate <=> Indoleglycerol phosphate. 1-(2-Carboxyphenylamino)-1-deoxy-D-ribulose 5-phosphate <=> Indoleglycerol phosphate + CO2 + H2O (R03508, EC 4.1.1.48). Catalysed by indole-3-glycerol phosphate synthase / phosphoribosylanthranilate isomerase: trpC.
5) Indoleglycerol phosphate <=> L-Tryptophan. L-Serine + Indoleglycerol phosphate <=> L-Tryptophan + D-Glyceraldehyde 3-phosphate + H2O (R02722, EC 4.2.1.20). Catalysed by tryptophan synthase alpha chain: trpA (MVIS_1055); tryptophan synthase beta chain: trpB (MVIS_1056).

Reaction sequence 24:
1) L-Glutamine <=> Carbamoyl phosphate. 2 ATP + L-Glutamine + HCO3- + H2O <=> 2 ADP + Orthophosphate + L-Glutamate + Carbamoyl phosphate (R00575, EC 6.3.5.5). Catalysed by carbamoyl-phosphate synthase large subunit: carB (MVIS_0808); carbamoyl-phosphate synthase small subunit: carA (MVIS_0807).
2) Carbamoyl phosphate <=> N-Carbamoyl-L-aspartate. Carbamoyl phosphate + L-Aspartate <=> Orthophosphate + N-Carbamoyl-L-aspartate (R01397, EC 2.1.3.2). Catalysed by aspartate carbamoyltransferase catalytic subunit: pyrB (MVIS_0249); aspartate carbamoyltransferase regulatory subunit: pyrI (MVIS_0248).
3) N-Carbamoyl-L-aspartate <=> (S)-Dihydroorotate. (S)-Dihydroorotate + H2O <=> N-Carbamoyl-L-aspartate (R01993, EC 3.5.2.3). Catalysed by dihydroorotase: pyrC (MVIS_3432).
4) (S)-Dihydroorotate <=> Orotate. (S)-Dihydroorotate + Quinone <=> Orotate + Hydroquinone (R01868, EC 1.3.5.2). Catalysed by dihydroorotate dehydrogenase: pyrD (MVIS_2146), pyrD (MVIS_3120).
5) Orotate + 5-Phospho-alpha-D-ribose 1-diphosphate <=> Orotidine 5'-phosphate. Orotidine 5'-phosphate + Diphosphate <=> Orotate + 5-Phospho-alpha-D-ribose 1-diphosphate (R01870, EC 2.4.2.10). Catalysed by orotate phosphoribosyltransferase: pyrE (MVIS_0137).
6) Orotidine 5'-phosphate <=> UMP. Orotidine 5'-phosphate <=> UMP + CO2 (R00965, EC 4.1.1.23). Catalysed by orotidine-5'-phosphate decarboxylase: pyrF (MVIS_2571).

Reaction sequence 25:
1) Acetyl-CoA + Oxaloacetate <=> Citrate. Reaction R00351 (gltA, MVIS_1681), as in step 1 of reaction sequence 3.
2) Citrate <=> cis-Aconitate. Reaction R01325 (acnB), as in step 2 of reaction sequence 3.
3) cis-Aconitate <=> Isocitrate. Reaction R01900 (acnB), as in step 2 of reaction sequence 3.
4) Isocitrate <=> Glyoxylate. Isocitrate <=> Succinate + Glyoxylate (R00479, EC 4.1.3.1). Catalysed by isocitrate/methylisocitrate lyase: MVIS_3616, aceA.
5) Acetyl-CoA + Glyoxylate <=> (S)-Malate. (S)-Malate + CoA <=> Acetyl-CoA + H2O + Glyoxylate (R00472, EC 2.3.3.9). Catalysed by malate synthase: aceB (MVIS_3654).
6) (S)-Malate <=> Oxaloacetate. Reaction R00342 (mdh), as in step 10 of reaction sequence 3.

Reaction sequence 26:
1) UDP <=> dUDP. Reaction R02018 (nrdA, nrdB), as in step 7 of reaction sequence 16.
2) dUDP <=> dUTP. Reaction R02331 (ndk), as in step 8 of reaction sequence 16.
3) dUTP <=> dUMP. dUTP + H2O <=> dUMP + Diphosphate (R02100, EC 3.6.1.23). Catalysed by dUTP diphosphatase: dut (MVIS_0139).
4) dUMP <=> dTMP. dUMP + 5,10-Methylenetetrahydrofolate <=> Dihydrofolate + dTMP (R02101, EC 2.1.1.45). Catalysed by thymidylate synthase: thyA (MVIS_0462).
5) dTMP <=> dTDP. ATP + dTMP <=> ADP + dTDP (R02094, EC 2.7.4.9). Catalysed by dTMP kinase: tmk (MVIS_2130).
6) dTDP <=> dTTP. ATP + dTDP <=> ADP + dTTP (R02093, EC 2.7.4.6). Catalysed by nucleoside-diphosphate kinase: ndk.

Reaction sequence 27 (genes listed for only part of it):
1) AMP <=> IMP. Reaction R00181. No gene is listed for this step.
2) IMP <=> Inosine. IMP + H2O <=> Inosine + Orthophosphate (R01126, EC 3.1.3.5). Catalysed by 5'-nucleotidase: MVIS_2216; 5'/3'-nucleotidase: MVIS_2162; 5'-nucleotidase / UDP-sugar diphosphatase: nutA (MVIS_3717), nutA (MVIS_3721).
3) From the substrate of step 1: AMP <=> Adenosine. AMP + H2O <=> Adenosine + Orthophosphate (R00183, EC 3.1.3.5). Catalysed by 5'-nucleotidase: MVIS_2216; 5'/3'-nucleotidase: MVIS_2162; 5'-nucleotidase / UDP-sugar diphosphatase: nutA.
4) Adenosine <=> Inosine. Adenosine + H2O <=> Inosine + Ammonia (R01560, EC 3.5.4.4). Catalysed by adenosine deaminase: add (MVIS_2960); purine-nucleoside/S-methyl-5'-thioadenosine phosphorylase / adenosine deaminase: MVIS_3925.
5) Inosine <=> Hypoxanthine. Inosine + Orthophosphate <=> Hypoxanthine + alpha-D-Ribose 1-phosphate (R01863, EC 2.4.2.1). Catalysed by purine-nucleoside phosphorylase: deoD (MVIS_3800); purine-nucleoside/S-methyl-5'-thioadenosine phosphorylase / adenosine deaminase: MVIS_3925; purine/pyrimidine-nucleoside phosphorylase: MVIS_2547.
6) Hypoxanthine <=> Xanthine. Hypoxanthine + NAD+ + H2O <=> Xanthine + NADH + H+ (R01768, EC 1.17.1.4). Catalysed by xanthine dehydrogenase small subunit: MVIS_1309; xanthine dehydrogenase large subunit: MVIS_1310.
7) Xanthine <=> Urate. Xanthine + NAD+ + H2O <=> Urate + NADH + H+ (R02103, EC 1.17.1.4). Catalysed by xanthine dehydrogenase small subunit: MVIS_1309; xanthine dehydrogenase large subunit: MVIS_1310.

Reaction sequence 28:
1) L-Glutamate <=> N-Acetyl-L-glutamate. Acetyl-CoA + L-Glutamate <=> CoA + N-Acetyl-L-glutamate (R00259, EC 2.3.1.1). Catalysed by argininosuccinate lyase / amino-acid N-acetyltransferase: argH (MVIS_4304); amino-acid N-acetyltransferase: argA (MVIS_1609).
2) N-Acetyl-L-glutamate <=> N-Acetyl-L-glutamate 5-phosphate. ATP + N-Acetyl-L-glutamate <=> ADP + N-Acetyl-L-glutamate 5-phosphate (R02649, EC 2.7.2.8). Catalysed by acetylglutamate kinase: argB (MVIS_4307).
3) N-Acetyl-L-glutamate 5-phosphate <=> N-Acetyl-L-glutamate 5-semialdehyde. N-Acetyl-L-glutamate 5-semialdehyde + Orthophosphate + NADP+ <=> N-Acetyl-L-glutamate 5-phosphate + NADPH + H+ (R03443, EC 1.2.1.38). Catalysed by N-acetyl-gamma-glutamyl-phosphate reductase: argC (MVIS_4308).
4) N-Acetyl-L-glutamate 5-semialdehyde <=> N-Acetylornithine. N-Acetylornithine + 2-Oxoglutarate <=> N-Acetyl-L-glutamate 5-semialdehyde + L-Glutamate (R02283, EC 2.6.1.11). Catalysed by acetylornithine/N-succinyldiaminopimelate aminotransferase: argD.
5) N-Acetylornithine <=> L-Ornithine. N-Acetylornithine + H2O <=> Acetate + L-Ornithine (R00669, EC 3.5.1.16). Catalysed by acetylornithine deacetylase: argE (MVIS_4309).

Reaction sequence 29:
1) IMP <=> Xanthosine 5'-phosphate. IMP + NAD+ + H2O <=> Xanthosine 5'-phosphate + NADH + H+ (R01130, EC 1.1.1.205). Catalysed by IMP dehydrogenase: guaB (MVIS_0738).
2) Xanthosine 5'-phosphate <=> GMP. ATP + Xanthosine 5'-phosphate + Ammonia <=> AMP + Diphosphate + GMP (R01230, EC 6.3.5.2). Catalysed by GMP synthase (glutamine-hydrolysing): guaA (MVIS_0739), MVIS_0917. Alternatively: ATP + Xanthosine 5'-phosphate + L-Glutamine + H2O <=> AMP + Diphosphate + GMP + L-Glutamate (R01231, EC 6.3.5.2). Catalysed by GMP synthase (glutamine-hydrolysing): guaA, MVIS_0917.
3) GMP <=> GDP. ATP + GMP <=> ADP + GDP (R00332, EC 2.7.4.8). Catalysed by guanylate kinase: gmk (MVIS_0106).
4) GDP <=> GTP. ATP + GDP <=> ADP + GTP (R00330, EC 2.7.4.6). Catalysed by nucleoside-diphosphate kinase: ndk.

Reaction sequence 30:
1) UMP <=> UDP. ATP + UMP <=> ADP + UDP (R00158, EC 2.7.4.22). Catalysed by uridylate kinase: pyrH (MVIS_3849).
2) UDP <=> UTP. ATP + UDP <=> ADP + UTP (R00156, EC 2.7.4.6). Catalysed by nucleoside-diphosphate kinase: ndk.
3) UTP <=> CTP. ATP + UTP + Ammonia <=> ADP + Orthophosphate + CTP (R00571, EC 6.3.4.2). Catalysed by CTP synthase: pyrG (MVIS_0435). Alternatively: ATP + UTP + L-Glutamine + H2O <=> ADP + Orthophosphate + CTP + L-Glutamate (R00573, EC 6.3.4.2). Catalysed by CTP synthase: pyrG.
4) CTP <=> CDP. ATP + CDP <=> ADP + CTP (R00570, EC 2.7.4.6). Catalysed by nucleoside-diphosphate kinase: ndk.

Reaction sequence 31:
1) L-Tyrosine <=> 3-(4-Hydroxyphenyl)pyruvate. L-Tyrosine + 2-Oxoglutarate <=> 3-(4-Hydroxyphenyl)pyruvate + L-Glutamate (R00734, EC 2.6.1.57, 2.6.1.9). Catalysed by histidinol-phosphate aminotransferase: hisC, MVIS_2578; aromatic-amino-acid transaminase: aspC (MVIS_1653).
2) 3-(4-Hydroxyphenyl)pyruvate <=> Homogentisate. 3-(4-Hydroxyphenyl)pyruvate + Oxygen <=> Homogentisate + CO2 (R02521, EC 1.13.11.27). Catalysed by 4-hydroxyphenylpyruvate dioxygenase: hpd (MVIS_0131).
3) Homogentisate <=> 4-Maleylacetoacetate. Homogentisate + Oxygen <=> 4-Maleylacetoacetate (R02519, EC 1.13.11.5). Catalysed by homogentisate 1,2-dioxygenase: hmgA (MVIS_0130).
4) 4-Maleylacetoacetate <=> 4-Fumarylacetoacetate (R03181, EC 5.2.1.2). Catalysed by maleylacetoacetate isomerase: MVIS_0128.
5) 4-Fumarylacetoacetate <=> Acetoacetate + Fumarate. Acetoacetate + Fumarate <=> 4-Fumarylacetoacetate + H2O (R01364, EC 3.7.1.2). Catalysed by fumarylacetoacetate (FAA) hydrolase: MVIS_0129.

Reaction sequence 32:
1) L-Aspartate <=> Iminoaspartate. L-Aspartate + Oxygen <=> Iminoaspartate + Hydrogen peroxide (R00481, EC 1.4.3.16). Catalysed by L-aspartate oxidase: nadB (MVIS_0419).
2) Iminoaspartate <=> Quinolinate. Quinolinate + 2 H2O + Orthophosphate <=> Iminoaspartate + Glycerone phosphate (R04292, EC 2.5.1.72). Catalysed by quinolinate synthase: nadA (MVIS_3076).
3) Quinolinate <=> Nicotinate D-ribonucleotide. Nicotinate D-ribonucleotide + Diphosphate + CO2 <=> Quinolinate + 5-Phospho-alpha-D-ribose 1-diphosphate (R03348, EC 2.4.2.19). Catalysed by nicotinate-nucleotide pyrophosphorylase (carboxylating): nadC (MVIS_4169).
4) Nicotinate D-ribonucleotide <=> Deamino-NAD+. ATP + Nicotinate D-ribonucleotide <=> Diphosphate + Deamino-NAD+ (R03005, EC 2.7.7.18). Catalysed by nicotinate-nucleotide adenylyltransferase: nadD (MVIS_0585).
5) Deamino-NAD+ <=> NAD+. ATP + Deamino-NAD+ + Ammonia <=> AMP + Diphosphate + NAD+ (R00189, EC 6.3.1.5). Catalysed by NAD+ synthase: nadE (MVIS_0015).

Reaction sequence 33:
1) L-Valine <=> 3-Methyl-2-oxobutanoic acid. Reaction R01214 (ilvE), as in step 5 of reaction sequence 6.
2) 3-Methyl-2-oxobutanoic acid <=> 2-Dehydropantoate. 5,10-Methylenetetrahydrofolate + 3-Methyl-2-oxobutanoic acid + H2O <=> Tetrahydrofolate + 2-Dehydropantoate (R01226, EC 2.1.2.11). Catalysed by 3-methyl-2-oxobutanoate hydroxymethyltransferase: panB (MVIS_3591).
3) 2-Dehydropantoate <=> (R)-Pantoate. (R)-Pantoate + NADP+ <=> 2-Dehydropantoate + NADPH + H+ (R02472, EC 1.1.1.169). Catalysed by 2-dehydropantoate 2-reductase: panE (MVIS_0593).
4) New starting compound: L-Aspartate <=> beta-Alanine. L-Aspartate <=> beta-Alanine + CO2 (R00489, EC 4.1.1.11). Catalysed by aspartate 1-decarboxylase: panD (MVIS_3593).
5) (R)-Pantoate + beta-Alanine <=> Pantothenate. ATP + (R)-Pantoate + beta-Alanine <=> AMP + Diphosphate + Pantothenate (R02473, EC 6.3.2.1). Catalysed by pantoate--beta-alanine ligase: panC (MVIS_3592).

Reaction sequence 34:
1) Pantothenate <=> D-4'-Phosphopantothenate. ATP + Pantothenate <=> ADP + D-4'-Phosphopantothenate (R03018, EC 2.7.1.33). Catalysed by type I pantothenate kinase: coaA (MVIS_4206).
2) D-4'-Phosphopantothenate <=> (R)-4'-Phosphopantothenoyl-L-cysteine. CTP + D-4'-Phosphopantothenate + L-Cysteine <=> CMP + Diphosphate + (R)-4'-Phosphopantothenoyl-L-cysteine (R04231, EC 6.3.2.5). Catalysed by phosphopantothenoylcysteine decarboxylase / phosphopantothenate---cysteine ligase: coaBC (MVIS_0140).
3) (R)-4'-Phosphopantothenoyl-L-cysteine <=> Pantetheine 4'-phosphate. (R)-4'-Phosphopantothenoyl-L-cysteine <=> Pantetheine 4'-phosphate + CO2 (R03269, EC 4.1.1.36). Catalysed by phosphopantothenoylcysteine decarboxylase / phosphopantothenate---cysteine ligase: coaBC.
4) Pantetheine 4'-phosphate <=> Dephospho-CoA. ATP + Pantetheine 4'-phosphate <=> Diphosphate + Dephospho-CoA (R03035, EC 2.7.7.3). Catalysed by pantetheine-phosphate adenylyltransferase: MVIS_0146.
5) Dephospho-CoA <=> CoA. ATP + Dephospho-CoA <=> ADP + CoA (R00130, EC 2.7.1.24). Catalysed by dephospho-CoA kinase: coaE (MVIS_4174).

Reaction sequence 35:
1) Pimeloyl-[acyl-carrier protein] <=> 8-Amino-7-oxononanoate. Pimeloyl-[acyl-carrier protein] + L-Alanine <=> 8-Amino-7-oxononanoate + Acyl-carrier protein + CO2 (R10124, EC 2.3.1.47). Catalysed by 8-amino-7-oxononanoate synthase: bioF (MVIS_1926).
2) New starting compound: Pimeloyl-CoA <=> 8-Amino-7-oxononanoate. Pimeloyl-CoA + L-Alanine <=> 8-Amino-7-oxononanoate + CoA + CO2 (R03210, EC 2.3.1.47). Catalysed by 8-amino-7-oxononanoate synthase: bioF.
3) 8-Amino-7-oxononanoate <=> 7,8-Diaminononanoate. S-Adenosyl-L-methionine + 8-Amino-7-oxononanoate <=> S-Adenosyl-4-methylthio-2-oxobutanoate + 7,8-Diaminononanoate (R03231, EC 2.6.1.62). Catalysed by adenosylmethionine---8-amino-7-oxononanoate aminotransferase: bioA (MVIS_1924).
4) 7,8-Diaminononanoate <=> Dethiobiotin. ATP + 7,8-Diaminononanoate + CO2 <=> ADP + Orthophosphate + Dethiobiotin (R03182, EC 6.3.3.3). Catalysed by dethiobiotin synthetase: bioD (MVIS_1928).
5) Dethiobiotin <=> Biotin. Dethiobiotin + Sulfur donor + 2 S-Adenosyl-L-methionine + 2 e- + 2 H+ <=> Biotin + 2 L-Methionine + 2 5'-Deoxyadenosine (R01078, EC 2.8.1.6). Catalysed by biotin synthase: bioB (MVIS_1925).

Reaction sequence 36:
1) GTP <=> (8S)-3',8-Cyclo-7,8-dihydroguanosine 5'-triphosphate. GTP + S-Adenosyl-L-methionine + Reduced acceptor <=> (8S)-3',8-Cyclo-7,8-dihydroguanosine 5'-triphosphate + 5'-Deoxyadenosine + L-Methionine + Acceptor (R09394, EC 4.1.99.22). Catalysed by GTP 3',8-cyclase: moaA (MVIS_2036).
2) (8S)-3',8-Cyclo-7,8-dihydroguanosine 5'-triphosphate <=> Precursor Z. (8S)-3',8-Cyclo-7,8-dihydroguanosine 5'-triphosphate + H2O <=> Precursor Z + Diphosphate (R11372, EC 4.6.1.17). Catalysed by cyclic pyranopterin monophosphate synthase: moaC (MVIS_2045).
3) Precursor Z <=> Molybdopterin. Precursor Z + 2 Thiocarboxy-[sulfur-carrier protein] <=> Molybdopterin + 2 Sulfur-carrier protein (R09395, EC 2.8.1.12). Catalysed by molybdopterin synthase catalytic subunit: moaE (MVIS_2047).
4) Molybdopterin <=> Adenylated molybdopterin. ATP + Molybdopterin <=> Diphosphate + Adenylated molybdopterin (R09726, EC 2.7.7.75). Catalysed by molybdopterin adenylyltransferase: moaB (MVIS_2044); molybdopterin adenylyltransferase: mog (MVIS_2348).
5) Adenylated molybdopterin <=> Molybdoenzyme molybdenum cofactor. Adenylated molybdopterin + Molybdate <=> Molybdoenzyme molybdenum cofactor + AMP + H2O (R09735, EC 2.10.1.1). Catalysed by molybdopterin molybdotransferase: moeA (MVIS_0725), moeA (MVIS_1601).

Reaction sequence 37:
1) IMP <=> N6-(1,2-Dicarboxyethyl)-AMP. GTP + IMP + L-Aspartate <=> GDP + Orthophosphate + N6-(1,2-Dicarboxyethyl)-AMP (R01135, EC 6.3.4.4). Catalysed by adenylosuccinate synthase: purA (MVIS_0507).
2) N6-(1,2-Dicarboxyethyl)-AMP <=> AMP. N6-(1,2-Dicarboxyethyl)-AMP <=> Fumarate + AMP (R01083, EC 4.3.2.2). Catalysed by adenylosuccinate lyase: purB (MVIS_3275).
3) AMP <=> ADP. ATP + AMP <=> 2 ADP (R00127, EC 2.7.4.3). Catalysed by adenylate kinase: adk (MVIS_1607).
4) ADP <=> ATP. ATP + NDP <=> ADP + Nucleoside triphosphate (R00331, EC 2.7.4.6). Catalysed by nucleoside-diphosphate kinase: ndk.

Reaction sequence 38:
1) D-Ribulose 5-phosphate <=> D-Arabinose 5-phosphate. D-Arabinose 5-phosphate <=> D-Ribulose 5-phosphate (R01530, EC 5.3.1.13). Catalysed by arabinose-5-phosphate isomerase: kdsD (MVIS_4214).
2) D-Arabinose 5-phosphate <=> 3-Deoxy-D-manno-octulosonate 8-phosphate. 3-Deoxy-D-manno-octulosonate 8-phosphate + Orthophosphate <=> Phosphoenolpyruvate + D-Arabinose 5-phosphate + H2O (R03254, EC 2.5.1.55). Catalysed by 2-dehydro-3-deoxyphosphooctonate aldolase (KDO 8-P synthase): kdsA (MVIS_3874).
3) 3-Deoxy-D-manno-octulosonate 8-phosphate <=> 3-Deoxy-D-manno-octulosonate. 3-Deoxy-D-manno-octulosonate 8-phosphate + H2O <=> 3-Deoxy-D-manno-octulosonate + Orthophosphate (R03350, EC 3.1.3.45). Catalysed by 3-deoxy-D-manno-octulosonate 8-phosphate phosphatase (KDO 8-P phosphatase): kdsC (MVIS_4215).
4) 3-Deoxy-D-manno-octulosonate <=> CMP-3-deoxy-D-manno-octulosonate. CTP + 3-Deoxy-D-manno-octulosonate <=> Diphosphate + CMP-3-deoxy-D-manno-octulosonate (R03351, EC 2.7.7.38). Catalysed by 3-deoxy-manno-octulosonate cytidylyltransferase (CMP-KDO synthetase): kdsB (MVIS_1936).

Reaction sequence 39 (genes listed for only part of it):
1) L-Histidine <=> Urocanate. L-Histidine <=> Urocanate + Ammonia (R01168, EC 4.3.1.3). Catalysed by histidine ammonia-lyase: MVIS_1495, hutH (MVIS_2739).
2) Urocanate <=> 4-Imidazolone-5-propanoate. 4-Imidazolone-5-propanoate <=> Urocanate + H2O (R02914, EC 4.2.1.49). Catalysed by urocanate hydratase: hutU (MVIS_2738).
3) 4-Imidazolone-5-propanoate <=> N-Formimino-L-glutamate. 4-Imidazolone-5-propanoate + H2O <=> N-Formimino-L-glutamate (R02288, EC 3.5.2.7). Catalysed by imidazolonepropionase: hutI (MVIS_2736).
4) N-Formimino-L-glutamate <=> N-Formyl-L-glutamate. Reaction R02286. No gene is listed for this step.
5) N-Formyl-L-glutamate <=> L-Glutamate. Reaction R00525. No gene is listed for this step.
Alternative to steps 4-5: N-Formimino-L-glutamate <=> L-Glutamate. N-Formimino-L-glutamate + H2O <=> L-Glutamate + Formamide (R02285, EC 3.5.3.8). Catalysed by formiminoglutamase: hutG (MVIS_1563), hutG (MVIS_2737).

Reaction sequence 40:
1) Sulfate <=> Adenylyl sulfate. ATP + Sulfate <=> Diphosphate + Adenylyl sulfate (R00529, EC 2.7.7.4). Catalysed by sulfate adenylyltransferase subunit 1: cysN (MVIS_0614); sulfate adenylyltransferase subunit 2: cysD (MVIS_0613).
2) Adenylyl sulfate <=> 3'-Phosphoadenylyl sulfate. ATP + Adenylyl sulfate <=> ADP + 3'-Phosphoadenylyl sulfate (R00509, EC 2.7.1.25). Catalysed by adenylylsulfate kinase: cysC (MVIS_0616).
3) 3'-Phosphoadenylyl sulfate <=> Sulfite. Thioredoxin + 3'-Phosphoadenylyl sulfate <=> Thioredoxin disulfide + Sulfite + Adenosine 3',5'-bisphosphate (R02021, EC 1.8.4.8). Catalysed by phosphoadenosine phosphosulfate reductase: cysH (MVIS_0568).
4) Sulfite <=> Hydrogen sulfide. Hydrogen sulfide + 3 NADP+ + 3 H2O <=> Sulfite + 3 NADPH + 3 H+ (R00858, EC 1.8.1.2). Catalysed by sulfite reductase (NADPH) flavoprotein alpha-component: cysJ (MVIS_0566); sulfite reductase (NADPH) hemoprotein beta-component: cysI (MVIS_0567).

Reaction sequence 41:
1) Glycine + Lipoylprotein <=> [Protein]-S8-aminomethyldihydrolipoyllysine + CO2 (R03425, EC 1.4.4.2). Catalysed by glycine cleavage system P protein (glycine dehydrogenase): gcvP (MVIS_0852).
2) [Protein]-S8-aminomethyldihydrolipoyllysine + Tetrahydrofolate <=> Dihydrolipoylprotein + 5,10-Methylenetetrahydrofolate + Ammonia (R04125, EC 2.1.2.10). Catalysed by glycine cleavage system T protein (aminomethyltransferase): gcvT (MVIS_0850).
3) Dihydrolipoylprotein <=> Lipoylprotein. Dihydrolipoylprotein + NAD+ <=> Lipoylprotein + NADH + H+ (R03815, EC 1.8.1.4). Catalysed by dihydrolipoyl dehydrogenase: MVIS_1211, lpdA.
4) From the substrate of step 2: Glycine + Tetrahydrofolate <=> Ammonia + 5,10-Methylenetetrahydrofolate. Glycine + Tetrahydrofolate + NAD+ <=> 5,10-Methylenetetrahydrofolate + Ammonia + CO2 + NADH + H+ (R01221, EC 1.4.1.27). Catalysed by glycine cleavage system P protein (glycine dehydrogenase): gcvP; dihydrolipoyl dehydrogenase: MVIS_1211, lpdA; glycine cleavage system T protein (aminomethyltransferase): gcvT; glycine cleavage system H protein: gcvH (MVIS_0851).

Reaction sequence 42:
1) 3-Methyl-2-oxobutanoic acid + Acetyl-CoA <=> alpha-Isopropylmalate. alpha-Isopropylmalate + CoA <=> Acetyl-CoA + 3-Methyl-2-oxobutanoic acid + H2O (R01213, EC 2.3.3.13). Catalysed by 2-isopropylmalate synthase: leuA (MVIS_0021), leuA (MVIS_0558).
2) alpha-Isopropylmalate => (2R,3S)-3-Isopropylmalate. alpha-Isopropylmalate <=> 2-Isopropylmaleate + H2O (R03968, EC 4.2.1.33). Catalysed by 3-isopropylmalate/(R)-2-methylmalate dehydratase large subunit: leuC (MVIS_2537); 3-isopropylmalate/(R)-2-methylmalate dehydratase small subunit: leuD (MVIS_2538). Then: (2R,3S)-3-Isopropylmalate <=> 2-Isopropylmaleate + H2O (R04001, EC 4.2.1.33). Catalysed by 3-isopropylmalate/(R)-2-methylmalate dehydratase large subunit: leuC; 3-isopropylmalate/(R)-2-methylmalate dehydratase small subunit: leuD.
3) (2R,3S)-3-Isopropylmalate <=> 4-Methyl-2-oxopentanoate. (2R,3S)-3-Isopropylmalate + NAD+ <=> (2S)-2-Isopropyl-3-oxosuccinate + NADH + H+ (R04426, EC 1.1.1.85). Catalysed by 3-isopropylmalate dehydrogenase: leuB (MVIS_0557). Then: 4-Methyl-2-oxopentanoate + CO2 <=> (2S)-2-Isopropyl-3-oxosuccinate (R01652). Non-enzymatic.

Reaction sequence 43 (genes listed for only part of it):
1) Acetyl-CoA <=> Malonyl-CoA. ATP + Acetyl-CoA + HCO3- <=> ADP + Orthophosphate + Malonyl-CoA (R00742, EC 6.4.1.2). Catalysed by acetyl-CoA carboxylase, biotin carboxylase subunit: accC (MVIS_0358); acetyl-CoA carboxylase carboxyl transferase subunit alpha: accA (MVIS_3835); acetyl-CoA carboxylase carboxyl transferase subunit beta: accD (MVIS_3046); acetyl-CoA carboxylase biotin carboxyl carrier protein: accB (MVIS_0359).
2) Malonyl-CoA <=> Malonyl-[acyl-carrier protein]. Malonyl-CoA + Acyl-carrier protein <=> CoA + Malonyl-[acyl-carrier protein] (R01626, EC 2.3.1.39). Catalysed by [acyl-carrier-protein] S-malonyltransferase: fabD (MVIS_2125).
3) From the substrate of step 1: Acetyl-CoA <=> Acetyl-[acyl-carrier protein]. Reaction R01624. No gene is listed for this step.
4) Acetyl-[acyl-carrier protein] + Malonyl-[acyl-carrier protein] <=> Acetoacetyl-[acp]. Reaction R04355 (MVIS_1500, fabB, MVIS_1503, fabF), as in step 1 of reaction sequence 1.
Alternative to steps 3-4: Acetyl-CoA + Malonyl-[acyl-carrier protein] <=> Acetoacetyl-[acp]. Acetyl-CoA + Malonyl-[acyl-carrier protein] <=> Acetoacetyl-[acp] + CoA + CO2 (R10707, EC 2.3.1.180). Catalysed by 3-oxoacyl-[acyl-carrier-protein] synthase III: fabH (MVIS_0304), fabH (MVIS_3502); acetoacetyl-[acyl-carrier protein] synthase: MVIS_4412.

Reaction sequence 44:
1) D-Glucose 1-phosphate <=> dTDP-glucose. dTTP + D-Glucose 1-phosphate <=> Diphosphate + dTDP-glucose (R02328, EC 2.7.7.24). Catalysed by glucose-1-phosphate thymidylyltransferase: rmlA (MVIS_2690).
2) dTDP-glucose <=> dTDP-4-oxo-6-deoxy-D-glucose. dTDP-glucose <=> dTDP-4-oxo-6-deoxy-D-glucose + H2O (R06513, EC 4.2.1.46). Catalysed by dTDP-glucose 4,6-dehydratase: rmlB (MVIS_2691).
3) dTDP-4-oxo-6-deoxy-D-glucose <=> dTDP-4-dehydro-beta-L-rhamnose (R06514, EC 5.1.3.13). Catalysed by dTDP-4-dehydrorhamnose 3,5-epimerase: rmlC (MVIS_2689).
4) dTDP-4-dehydro-beta-L-rhamnose <=> dTDP-L-rhamnose. dTDP-L-rhamnose + NADP+ <=> dTDP-4-dehydro-beta-L-rhamnose + NADPH + H+ (R02777, EC 1.1.1.133). Catalysed by dTDP-4-dehydrorhamnose reductase: rmlD (MVIS_2688).

Reaction sequence 45 (genes listed for only part of it):
1) D-Glucose 1-phosphate <=> UDP-glucose. UTP + D-Glucose 1-phosphate <=> Diphosphate + UDP-glucose (R00289, EC 2.7.7.9). Catalysed by UTP--glucose-1-phosphate uridylyltransferase: galU (MVIS_3746).
2) UDP-glucose <=> Amylose. Reaction R00292. No gene is listed for this step.

Name of this pathway: Metabolic pathways - Moritella viscosa
KEGG pathway mvs01100
